One subsystem of 1798.4 (emmamglass/ProbioticsAndWomensHealth), a genome-scale metabolic model of Mycobacterium triviale: 6 reactions and 15 genes.
The model file names no subsystems; reactions are grouped by the subsystem or pathway that their identifiers have in BiGG, VMH, KEGG or MetaCyc, so a group may be only a fragment of its pathway.
The model names genes by KEGG entries, such as mkr:MKOR_35890. These are probably homologs, not this organism's own genes.

reaction | equation | compartment | EC | gene rule | PMID
Androsta-1,4-Diene-3,17-Dione,Nadh:Oxygen Oxidoreductase (9Alpha-Hydroxylating) | 1,4-Androstadiene-3,17-dione + NADH + O2 + H+ -> 9alpha-Hydroxyandrosta-1,4-diene-3,17-dione + H2O + NAD | cytosol | 1.14.13.142 | mkr:MKOR_35890 or mkr:MKOR_35310 or mkr:MKOR_24880 | -
3-Hydroxy-9,10-Secoandrosta-1,3,5(10)-Triene-9,17-Dione,Fmnh2:Oxygen Oxidoreductase | 3-HSA + O2 + FMNH2 -> 3,4-Dihydroxy-9,10-secoandrosta-1,3,5(10)-triene-9,17-dione + H2O + FMN | cytosol | 1.14.14.12 | mkr:MKOR_10870 or ssyi:EKG83_18725 or mjd:JDM601_3854 or mkr:MKOR_35340 | -
3,4-Dihydroxy-9,10-Secoandrosta-1,3,5(10)-Triene-9,17-Dione:Oxygen 4,5-Oxidoreductase (Decyclizing) | 3,4-Dihydroxy-9,10-secoandrosta-1,3,5(10)-triene-9,17-dione + O2 -> 3-Hydroxy-5,9,17-trioxo-4,5:9,10-disecoandrosta-1(10),2-dien-4-oate + H+ | cytosol | 1.13.11.25 | mkr:MKOR_35330 | -
Cholesterol:oxygen oxidoreductase | Cholesterol + O2 -> Cholestenone + H2O2 | cytosol | 1.1.3.6 | mkr:MKOR_21550 or mdx:BTO20_31495 or mter:4434518_00810 | -
Cholesterol:Nad+ 3-Oxidoreductase | NAD + Cholesterol <-> NADH + H+ + Cholestenone | cytosol | 1.1.1.145, 5.3.3.1 | mkr:MKOR_40410 | -
5-androstene-3,17-dione delta5-delta4-isomerase | 5-Androstene-3,17-dione <-> Androstenedione | cytosol | 5.3.3.1 | mxe:MYXE_41080 or mkr:MKOR_36930 or mkr:MKOR_40250 | -

Genes: mkr:MKOR_35890, mkr:MKOR_35310, mkr:MKOR_24880, mkr:MKOR_10870, ssyi:EKG83_18725, mjd:JDM601_3854, mkr:MKOR_35340, mkr:MKOR_21550, mdx:BTO20_31495, mter:4434518_00810, mxe:MYXE_41080, mkr:MKOR_36930, mkr:MKOR_40250, mkr:MKOR_35330, mkr:MKOR_40410

Subsystem: Steroid degradation